Metabolic pathways - Lepeophtheirus salmonis (salmon louse) (part 4 of 9)
KEGG pathway lsm01100
Organism: Lepeophtheirus salmonis (salmon louse) (Eukaryotes > Animals > other Arthropods > Crustaceans)
Genes are placed on KEGG's reference pathway by orthology. The organism may not use every step.

## beta-Oxidation, peroxisome, VLCFA (module M00861, partly present)
Step 7: (3R,6Z,9Z,12Z,15Z,18Z)-3-Hydroxytetracosapentaenoyl-CoA => (6Z,9Z,12Z,15Z,18Z)-3-Oxotetracosapentaenoyl-CoA. (3R,6Z,9Z,12Z,15Z,18Z)-3-Hydroxytetracosapentaenoyl-CoA + NAD+ <=> (6Z,9Z,12Z,15Z,18Z)-3-Oxotetracosapentaenoyl-CoA + NADH + H+ (R07952, EC 1.1.1.-). Catalysed by (3R)-3-hydroxyacyl-CoA dehydrogenase / 3a,7a,12a-trihydroxy-5b-cholest-24-enoyl-CoA hydratase / enoyl-CoA hydratase 2: Mfe2.
Step 8: (6Z,9Z,12Z,15Z,18Z)-3-Oxotetracosapentaenoyl-CoA => (4Z,7Z,10Z,13Z,16Z)-Docosapentaenoyl-CoA. Reaction R07953. No gene is listed for this step.

## Ascorbate biosynthesis, animals, glucose-1P => ascorbate (module M00129, partly present)
Step 1: D-Glucose 1-phosphate <=> UDP-glucose. Reaction R00289 (UGP), as in step 3 of module M00549.
Step 2: UDP-glucose <=> UDP-glucuronate. UDP-glucose + H2O + 2 NAD+ <=> UDP-glucuronate + 2 NADH + 2 H+ (R00286, EC 1.1.1.22). Catalysed by UDPglucose 6-dehydrogenase: sgl (121124025).
Step 3: UDP-glucuronate <=> beta-D-Glucuronoside. UDP-glucuronate + ROH <=> UDP + beta-D-Glucuronoside (R01383, EC 2.4.1.17). Catalysed by glucuronosyltransferase: 121114974, 121116699, 121116701, 121120313, 121123062.
Step 4: beta-D-Glucuronoside <=> D-Glucuronate. H2O + beta-D-Glucuronoside <=> D-Glucuronate + Alcohol (R01478, EC 3.2.1.31). Catalysed by beta-glucuronidase: 121118178.
Step 5: D-Glucuronate <=> L-Gulonate. Reaction R01481. No gene is listed for this step.
Step 6: L-Gulonate <=> L-Gulono-1,4-lactone. Reaction R02933. No gene is listed for this step.
Step 7: L-Gulono-1,4-lactone => Ascorbate. L-Gulono-1,4-lactone + Oxygen <=> L-xylo-Hexulonolactone + Hydrogen peroxide (R03184, EC 1.1.3.8). Catalysed by L-gulonolactone oxidase: 121127476. Then: Ascorbate <=> L-xylo-Hexulonolactone (R00647). Non-enzymatic. Alternatively: L-Gulono-1,4-lactone + Oxygen <=> Ascorbate + Hydrogen peroxide (R10053, EC 1.1.3.8). Catalysed by L-gulonolactone oxidase: 121127476.

## Purine degradation, xanthine => urea (module M00546, partly present)
Step 1: Xanthine <=> Urate. Reaction R02103 (121122557, 121123168, 121124867, 121129430), as in step 7 of module M00958. Alternatively: Reaction R02107 (121122557, 121123168, 121124867, 121129430), as in step 7 of module M00958.
Step 2: Urate <=> 5-Hydroxyisourate. Urate + Oxygen + H2O <=> 5-Hydroxyisourate + Hydrogen peroxide (R02106, EC 1.7.3.3). Catalysed by urate oxidase: Uro (121119799).
Step 3: 5-Hydroxyisourate <=> 5-Hydroxy-2-oxo-4-ureido-2,5-dihydro-1H-imidazole-5-carboxylate. 5-Hydroxyisourate + H2O <=> 5-Hydroxy-2-oxo-4-ureido-2,5-dihydro-1H-imidazole-5-carboxylate (R06601, EC 3.5.2.17). Catalysed by 5-hydroxyisourate hydrolase: 121125553.
Step 4: 5-Hydroxy-2-oxo-4-ureido-2,5-dihydro-1H-imidazole-5-carboxylate <=> (S)-Allantoin. 5-Hydroxy-2-oxo-4-ureido-2,5-dihydro-1H-imidazole-5-carboxylate <=> (S)-Allantoin + CO2 (R06604, EC 4.1.1.97). Catalysed by 2-oxo-4-hydroxy-4-carboxy-5-ureidoimidazoline decarboxylase: 121122978, 121124577.
Step 5: (S)-Allantoin <=> Allantoate. Reaction R02425. No gene is listed for this step.
Step 6: Allantoate <=> Urea. Reaction R02422. No gene is listed for this step.

## Heparan sulfate degradation (module M00078, partly present)
Step 1: Heparan sulfate <=> (GlcA)2 (GlcN)1 (GlcNAc)1 (LIdoA)1 (S)4. Reaction R07811. No gene is listed for this step.
Step 2: (GlcA)2 (GlcN)1 (GlcNAc)1 (LIdoA)1 (S)4 <=> (GlcA)2 (GlcN)1 (GlcNAc)1 (LIdoA)1 (S)3. Reaction R07812. No gene is listed for this step.
Step 3: (GlcA)2 (GlcN)1 (GlcNAc)1 (LIdoA)1 (S)3 <=> (GlcA)2 (GlcN)1 (GlcNAc)1 (S)3. Reaction R07813. No gene is listed for this step.
Step 4: (GlcA)2 (GlcN)1 (GlcNAc)1 (S)3 <=> (GlcA)2 (GlcN)1 (GlcNAc)1 (S)2. G13036 + H2O <=> G13037 + Sulfate (R07814, EC 3.10.1.1). Catalysed by N-sulfoglucosamine sulfohydrolase: Sgsh (121115032).
Step 5: (GlcA)2 (GlcN)1 (GlcNAc)1 (S)2 <=> (GlcA)2 (GlcNAc)2 (S)2. Acetyl-CoA + G13037 <=> CoA + G13038 (R07815, EC 2.3.1.78). Catalysed by heparan-alpha-glucosaminide N-acetyltransferase: 121115662, 121119858.
Step 6: (GlcA)2 (GlcNAc)2 (S)2 <=> (GlcA)2 (GlcNAc)1 (S)2. G13038 + H2O <=> G13039 + N-Acetyl-D-glucosamine (R07816, EC 3.2.1.50). Catalysed by alpha-N-acetylglucosaminidase: Naglu (121132303).
Step 7: (GlcA)2 (GlcNAc)1 (S)2 <=> (GlcA)2 (GlcNAc)1 (S)1. Reaction R07817. No gene is listed for this step.
Step 8: (GlcA)2 (GlcNAc)1 (S)1 <=> (GlcA)1 (GlcNAc)1 (S)1. G13040 + H2O <=> G09660 + D-Glucuronate (R07818, EC 3.2.1.31). Catalysed by beta-glucuronidase: 121118178.
Step 9: (GlcA)1 (GlcNAc)1 (S)1 <=> (GlcA)1 (GlcNAc)1. G09660 + H2O <=> G02632 + Sulfate (R07819, EC 3.1.6.14). Catalysed by N-acetylglucosamine-6-sulfatase: 121118785.

## C4-dicarboxylic acid cycle, NAD - malic enzyme type (module M00171, partly present)
Step 1: Phosphoenolpyruvate <=> Oxaloacetate. Reaction R00345. No gene is listed for this step.
Step 2: Oxaloacetate <=> L-Aspartate. L-Aspartate + 2-Oxoglutarate <=> Oxaloacetate + L-Glutamate (R00355, EC 2.6.1.1). Catalysed by aspartate aminotransferase, cytoplasmic: 121115312, 121118141; aspartate aminotransferase, mitochondrial: 121117424.
Step 3: L-Aspartate <=> Oxaloacetate. Reaction R00355 (121115312, 121118141, 121117424), as in step 2 of module M00171.
Step 4: Oxaloacetate <=> (S)-Malate. Reaction R00342 (Mdh1, Mdh2), as in step 10 of module M00009.
Step 5: (S)-Malate <=> Pyruvate. (S)-Malate + NAD+ <=> Pyruvate + CO2 + NADH + H+ (R00214, EC 1.1.1.39). Catalysed by malate dehydrogenase (decarboxylating): 121127274.
Step 6: Pyruvate <=> L-Alanine. L-Alanine + 2-Oxoglutarate <=> Pyruvate + L-Glutamate (R00258, EC 2.6.1.2). Catalysed by alanine transaminase: 121132313.
Step 7: L-Alanine <=> Pyruvate. Reaction R00258 (121132313), as in step 6 of module M00171.
Step 8: Pyruvate <=> Phosphoenolpyruvate. Reaction R00206. No gene is listed for this step.

## Keratan sulfate degradation (module M00079, partly present)
Step 1: Keratan sulfate <=> (Gal)2 (GlcNAc)2 (S)3. Reaction R07805. No gene is listed for this step.
Step 2: (Gal)2 (GlcNAc)2 (S)3 <=> (Gal)2 (GlcNAc)2 (S)2. Reaction R07806. No gene is listed for this step.
Step 3: (Gal)2 (GlcNAc)2 (S)2 <=> (Gal)1 (GlcNAc)2 (S)2. G01977 + H2O <=> G13073 + D-Galactose (R07807, EC 3.2.1.23). Catalysed by beta-galactosidase: Ect3 (121124303).
Step 4: (Gal)1 (GlcNAc)2 (S)2 <=> (Gal)1 (GlcNAc)2 (S)1. G13073 + H2O <=> G13074 + Sulfate (R07808, EC 3.1.6.14). Catalysed by N-acetylglucosamine-6-sulfatase: 121118785.
Step 5: (Gal)1 (GlcNAc)2 (S)1 <=> (Gal)1 (GlcNAc)1 (S)1. G13074 + H2O <=> G01391 + N-Acetyl-D-glucosamine (R07809, EC 3.2.1.52). Catalysed by hexosaminidase: 121113680, 121115786, 121124347.
* Alternative to steps 4-5: (Gal)1 (GlcNAc)2 (S)2 <=> (Gal)1 (GlcNAc)1 (S)1. G13073 + H2O <=> G01391 + N-Acetyl-D-glucosamine 6-sulfate (R07810, EC 3.2.1.52). Catalysed by hexosaminidase: 121113680, 121115786, 121124347.

## Inositol phosphate metabolism, Ins(1,3,4,5)P4 => Ins(1,3,4)P3 => myo-inositol (module M00131, partly present)
Step 1: 1D-myo-Inositol 1,3,4,5-tetrakisphosphate <=> 1D-myo-Inositol 1,3,4-trisphosphate. 1D-myo-Inositol 1,3,4,5-tetrakisphosphate + H2O <=> 1D-myo-Inositol 1,3,4-trisphosphate + Orthophosphate (R03430, EC 3.1.3.56). Catalysed by inositol polyphosphate 5-phosphatase INPP5A: 5PtaseI (121125622); inositol polyphosphate 5-phosphatase INPP5J/K: 121125039.
Step 2: 1D-myo-Inositol 1,3,4-trisphosphate <=> D-myo-Inositol 3,4-bisphosphate. 1D-myo-Inositol 1,3,4-trisphosphate + H2O <=> D-myo-Inositol 3,4-bisphosphate + Orthophosphate (R03427, EC 3.1.3.57). Catalysed by inositol polyphosphate 1-phosphatase: Ipp (121129229).
Step 3: D-myo-Inositol 3,4-bisphosphate <=> 1D-myo-Inositol 3-phosphate. Reaction R04372. No gene is listed for this step.
Step 4: 1D-myo-Inositol 3-phosphate <=> myo-Inositol. 1D-myo-Inositol 3-phosphate + H2O <=> myo-Inositol + Orthophosphate (R01187, EC 3.1.3.25). Catalysed by myo-inositol-1(or 4)-monophosphatase: 121119963, 121128126.

## Glycosaminoglycan biosynthesis, linkage tetrasaccharide (module M00057, partly present)
Step 1: [Protein]-L-serine <=> (Xyl)1 (Ser)1. UDP-D-xylose + [Protein]-L-serine <=> UDP + G00154 (R05925, EC 2.4.2.26). Catalysed by protein xylosyltransferase: oxt (121131740).
Step 2: (Xyl)1 (Ser)1 <=> (Gal)1 (Xyl)1 (Ser)1. UDP-D-galactose + G00154 <=> UDP + G00155 (R05926, EC 2.4.1.133). Catalysed by xylosylprotein 4-beta-galactosyltransferase: beta4GalT7 (121128731).
Step 3: (Gal)1 (Xyl)1 (Ser)1 <=> (Gal)2 (Xyl)1 (Ser)1. Reaction R05927. No gene is listed for this step.
Step 4: (Gal)2 (Xyl)1 (Ser)1 <=> (Gal)2 (GlcA)1 (Xyl)1 (Ser)1. UDP-D-glucuronate + G00156 <=> UDP + G00157 (R05928, EC 2.4.1.135). Catalysed by galactosylgalactosylxylosylprotein 3-beta-glucuronosyltransferase 3: GlcAT-I (121116178).

## Fatty acid biosynthesis, initiation (module M00082, partly present)
Step 1: Acetyl-CoA <=> Malonyl-CoA. ATP + Acetyl-CoA + HCO3- <=> ADP + Orthophosphate + Malonyl-CoA (R00742, EC 6.4.1.2). Catalysed by acetyl-CoA carboxylase / biotin carboxylase 1: ACC (121124022).
Step 2: Malonyl-CoA <=> Malonyl-[acyl-carrier protein]. Malonyl-CoA + Acyl-carrier protein <=> CoA + Malonyl-[acyl-carrier protein] (R01626, EC 2.3.1.39). Catalysed by [acyl-carrier-protein] S-malonyltransferase: beg (121132039).
Step 3: From the substrate of step 1: Acetyl-CoA <=> Acetyl-[acyl-carrier protein]. Reaction R01624. No gene is listed for this step.
Step 4: Acetyl-[acyl-carrier protein] + Malonyl-[acyl-carrier protein] <=> Acetoacetyl-[acp]. Acetyl-[acyl-carrier protein] + Malonyl-[acyl-carrier protein] <=> Acetoacetyl-[acp] + CO2 + Acyl-carrier protein (R04355, EC 2.3.1.179). Catalysed by 3-oxoacyl-[acyl-carrier-protein] synthase II: 121120956.

## Lipoic acid biosynthesis, plants and bacteria, octanoyl-ACP => dihydrolipoyl-E2/H (module M00881, partly present)
Step 1: Octanoyl-[acp] <=> [Lipoyl-carrier protein E2]-N6-octanoyl-L-lysine. Octanoyl-[acp] + Lipoyl-carrier protein E2 <=> [Lipoyl-carrier protein E2]-N6-octanoyl-L-lysine + Acyl-carrier protein (R12427, EC 2.3.1.181). Catalysed by lipoyltransferase 1: Lipt1 (121131217).
Step 2: [Lipoyl-carrier protein E2]-N6-octanoyl-L-lysine <=> Enzyme N6-(dihydrolipoyl)lysine. [Lipoyl-carrier protein E2]-N6-octanoyl-L-lysine + [Fe-S] cluster scaffold protein carrying a [4Fe-4S]2+ cluster + 2 S-Adenosyl-L-methionine + 2 Reduced [2Fe-2S] ferredoxin + 8 H+ <=> Enzyme N6-(dihydrolipoyl)lysine + [Fe-S] cluster scaffold protein + 2 Hydrogen sulfide + 4 Fe2+ + 2 L-Methionine + 2 5'-Deoxyadenosine + 2 Oxidized [2Fe-2S] ferredoxin (R12423, EC 2.8.1.8). Catalysed by lipoyl synthase: Las (121122389).
Step 3: From the substrate of step 1: Octanoyl-[acp] <=> [Glycine cleavage system H]-N6-octanoyl-L-lysine. Reaction R12428. No gene is listed for this step.
Step 4: [Glycine cleavage system H]-N6-octanoyl-L-lysine <=> Dihydrolipoylprotein. [Glycine cleavage system H]-N6-octanoyl-L-lysine + [Fe-S] cluster scaffold protein carrying a [4Fe-4S]2+ cluster + 2 S-Adenosyl-L-methionine + 2 Reduced [2Fe-2S] ferredoxin + 8 H+ <=> Dihydrolipoylprotein + [Fe-S] cluster scaffold protein + 2 Hydrogen sulfide + 4 Fe2+ + 2 L-Methionine + 2 5'-Deoxyadenosine + 2 Oxidized [2Fe-2S] ferredoxin (R12424, EC 2.8.1.8). Catalysed by lipoyl synthase: Las.

## GPI-anchor remodeling (module M00983, partly present)
Step 1: C22970 <=> C22971. C22970 + H2O <=> C22971 + Hexadecanoic acid (R13398, EC 3.-.-.-). Catalysed by GPI inositol-deacylase: PGAP1 (121123962).
Step 2: C22971 <=> C22963. C22971 + H2O <=> C22963 + Ethanolamine phosphate (R13399, EC 3.1.-.-). Catalysed by ethanolamine phosphate phosphodiesterase: PGAP5 (121123530).
Step 3: C22963 <=> C22964. Reaction R13394. No gene is listed for this step.
Step 4: C22964 <=> C22965. C22964 + Stearoyl-CoA <=> C22965 + CoA (R13396, EC 2.3.1.-). Catalysed by post-GPI attachment to proteins factor 2: 121118050, 121125153.

## Inositol phosphate metabolism, Ins(1,3,4)P3 => phytate (module M00132, partly present)
Step 1: 1D-myo-Inositol 1,3,4-trisphosphate <=> 1D-myo-Inositol 1,3,4,6-tetrakisphosphate. Reaction R03429. No gene is listed for this step.
Step 2: 1D-myo-Inositol 1,3,4,6-tetrakisphosphate <=> 1D-myo-Inositol 1,3,4,5,6-pentakisphosphate. ATP + 1D-myo-Inositol 1,3,4,6-tetrakisphosphate <=> ADP + 1D-myo-Inositol 1,3,4,5,6-pentakisphosphate (R03478, EC 2.7.1.140). Catalysed by inositol-polyphosphate multikinase: 121124218.
Step 3: 1D-myo-Inositol 1,3,4,5,6-pentakisphosphate <=> Phytic acid. Phytic acid + ADP <=> 1D-myo-Inositol 1,3,4,5,6-pentakisphosphate + ATP (R05202, EC 2.7.1.158). Catalysed by inositol-pentakisphosphate 2-kinase: Ipk1 (121117768).

## Glycosaminoglycan biosynthesis, chondroitin sulfate backbone (module M00058, partly present)
Step 1: (Gal)2 (GlcA)1 (Xyl)1 (Ser)1 <=> (Gal)2 (GalNAc)1 (GlcA)1 (Xyl)1 (Ser)1. Reaction R05929. No gene is listed for this step.
Step 2: (Gal)2 (GalNAc)1 (GlcA)1 (Xyl)1 (Ser)1 <=> (Gal)2 (GalNAc)1 (GlcA)2 (Xyl)1 (Ser)1. UDP-D-glucuronate + G00158 <=> UDP + G00159 (R05931, EC 2.4.1.226). Catalysed by chondroitin polymerizing factor 2: 121125029; chondroitin sulfate synthase: 121114182.
Step 3: (Gal)2 (GalNAc)1 (GlcA)2 (Xyl)1 (Ser)1 <=> (Gal)2 (GalNAc)2 (GlcA)2 (Xyl)1 (Ser)1. UDP-N-acetyl-D-galactosamine + G00159 <=> UDP + G00160 (R05932, EC 2.4.1.175). Catalysed by chondroitin sulfate synthase: 121114182.

## Melatonin biosynthesis, animals, tryptophan => serotonin => melatonin (module M00037, partly present)
Step 1: L-Tryptophan <=> 5-Hydroxy-L-tryptophan. Tetrahydrobiopterin + L-Tryptophan + Oxygen <=> 5-Hydroxy-L-tryptophan + Dihydrobiopterin + H2O (R01814, EC 1.14.16.4). Catalysed by tryptophan 5-monooxygenase: Trhn (121122516).
Step 2: 5-Hydroxy-L-tryptophan <=> Serotonin. 5-Hydroxy-L-tryptophan <=> Serotonin + CO2 (R02701, EC 4.1.1.28). Catalysed by aromatic-L-amino-acid/L-tryptophan decarboxylase: Ddc.
Step 3: Serotonin <=> N-Acetylserotonin. Reaction R02911. No gene is listed for this step.
Step 4: N-Acetylserotonin <=> Melatonin. Reaction R03130. No gene is listed for this step.

## Propanoyl-CoA metabolism, propanoyl-CoA => succinyl-CoA (module M00741, partly present)
Step 1: Propanoyl-CoA <=> (S)-Methylmalonyl-CoA. ATP + Propanoyl-CoA + HCO3- <=> ADP + Orthophosphate + (S)-Methylmalonyl-CoA (R01859, EC 6.4.1.3). Catalysed by propionyl-CoA carboxylase alpha subunit: 121122378; propionyl-CoA carboxylase beta subunit: 121121243.
Step 2: (S)-Methylmalonyl-CoA <=> (R)-Methylmalonyl-CoA. Reaction R02765. No gene is listed for this step.
Step 3: (R)-Methylmalonyl-CoA <=> Succinyl-CoA (R00833, EC 5.4.99.2). Catalysed by methylmalonyl-CoA mutase: 121119611.

## Sulfoglycolipids biosynthesis, ceramide/1-alkyl-2-acylglycerol => sulfatide/seminolipid (module M00067, partly present)
Step 1: N-Acylsphingosine <=> Galactosylceramide. Reaction R01500. No gene is listed for this step.
Step 2: Galactosylceramide <=> Sulfatide. 3'-Phosphoadenylyl sulfate + Galactosylceramide <=> Adenosine 3',5'-bisphosphate + Sulfatide (R04017, EC 2.8.2.11). Catalysed by galactosylceramide sulfotransferase: 121116146.
Step 3: New starting compound: 1-Alkyl-2-acylglycerol <=> Galactosyl-1-alkyl-2-acylglycerol. Reaction R10804. No gene is listed for this step.
Step 4: Galactosyl-1-alkyl-2-acylglycerol <=> Seminolipid. 3'-Phosphoadenylyl sulfate + Galactosyl-1-alkyl-2-acylglycerol <=> Adenosine 3',5'-bisphosphate + Seminolipid (R10805, EC 2.8.2.11). Catalysed by galactosylceramide sulfotransferase: 121116146.

## Phosphatidylcholine (PC) biosynthesis, choline => PC (module M00090, partly present)
Step 1: Choline <=> Choline phosphate. ATP + Choline <=> ADP + Choline phosphate (R01021, EC 2.7.1.32). Catalysed by choline/ethanolamine kinase: 121119949.
Step 2: Choline phosphate <=> CDP-choline. CTP + Choline phosphate <=> Diphosphate + CDP-choline (R01890, EC 2.7.7.15). Catalysed by choline-phosphate cytidylyltransferase: 121130343.
Step 3: CDP-choline <=> Phosphatidylcholine. Reaction R01321. No gene is listed for this step.

## Phosphatidylethanolamine (PE) biosynthesis, PA => PS => PE (module M00093, partly present)
Step 1: Phosphatidate <=> CDP-diacylglycerol. CTP + Phosphatidate <=> Diphosphate + CDP-diacylglycerol (R01799, EC 2.7.7.41). Catalysed by phosphatidate cytidylyltransferase: Cds (121128935).
Step 2: CDP-diacylglycerol <=> Phosphatidylserine. Reaction R01800. No gene is listed for this step.
Step 3: Phosphatidylserine <=> Phosphatidylethanolamine. Phosphatidylserine <=> Phosphatidylethanolamine + CO2 (R02055, EC 4.1.1.65). Catalysed by phosphatidylserine decarboxylase: 121118531, 121129201.

## Betaine metabolism, animals, betaine => glycine (module M00974, partly present)
Step 1: Betaine <=> N,N-Dimethylglycine. Betaine + L-Homocysteine <=> N,N-Dimethylglycine + L-Methionine (R02821, EC 2.1.1.5). Catalysed by betaine-homocysteine S-methyltransferase: 121129618.
Step 2: N,N-Dimethylglycine <=> Sarcosine. Reaction R01565. No gene is listed for this step.
Step 3: Sarcosine <=> Glycine. Sarcosine + Tetrahydrofolate + Electron-transferring flavoprotein <=> Glycine + 5,10-Methylenetetrahydrofolate + Reduced electron-transferring flavoprotein (R00611, EC 1.5.8.3). Catalysed by sarcosine dehydrogenase: Sardh (121119332).

## Molting hormone biosynthesis, insects, 2,22,25-trideoxyecdysone => ecdysone => 20-hydroxyecdysone (module M01013, partly present)
Step 1: 2,22,25-Trideoxyecdysone <=> 2,22-Dideoxyecdysone. Reaction R08133. No gene is listed for this step.
Step 2: 2,22-Dideoxyecdysone <=> 2-Deoxyecdysone. 2,22-Dideoxyecdysone + Oxygen + 2 Reduced adrenal ferredoxin + 2 H+ <=> 2-Deoxyecdysone + 2 Oxidized adrenal ferredoxin + H2O (R08134, EC 1.14.15.44). Catalysed by 3-dehydro-2,22-dideoxyecdysone 22-hydroxylase: 121125186.
Step 3: 2-Deoxyecdysone <=> Ecdysone (R08135, EC 1.14.-.-). Catalysed by ecdysteroid 2-hydroxylase: 121127537.
Step 4: Ecdysone <=> 20-Hydroxyecdysone. Ecdysone + Reduced acceptor + Oxygen <=> 20-Hydroxyecdysone + Acceptor + H2O (R02374, EC 1.14.99.22). Catalysed by ecdysone 20-monooxygenase: 121120678.

## Further reactions
* But-2-enoyl-[acyl-carrier protein] <=> Butyryl-[acp]. Butyryl-[acp] + NADP+ <=> But-2-enoyl-[acyl-carrier protein] + NADPH + H+ (R04430, EC 1.3.1.-). Catalysed by mitochondrial enoyl-[acyl-carrier protein] reductase / trans-2-enoyl-CoA reductase: 121123858.
* Butyryl-[acp] + Malonyl-[acyl-carrier protein] <=> 3-Oxohexanoyl-[acp]. Butyryl-[acp] + Malonyl-[acyl-carrier protein] <=> 3-Oxohexanoyl-[acp] + CO2 + Acyl-carrier protein (R04952, EC 2.3.1.179). Catalysed by 3-oxoacyl-[acyl-carrier-protein] synthase II: 121120956.
* trans-Hex-2-enoyl-[acp] <=> Hexanoyl-[acp]. Hexanoyl-[acp] + NADP+ <=> trans-Hex-2-enoyl-[acp] + NADPH + H+ (R04956, EC 1.3.1.-). Catalysed by mitochondrial enoyl-[acyl-carrier protein] reductase / trans-2-enoyl-CoA reductase: 121123858.
* Hexanoyl-[acp] + Malonyl-[acyl-carrier protein] <=> 3-Oxooctanoyl-[acp]. Hexanoyl-[acp] + Malonyl-[acyl-carrier protein] <=> 3-Oxooctanoyl-[acp] + CO2 + Acyl-carrier protein (R04957, EC 2.3.1.179). Catalysed by 3-oxoacyl-[acyl-carrier-protein] synthase II: 121120956.
* trans-Oct-2-enoyl-[acp] <=> Octanoyl-[acp]. Octanoyl-[acp] + NADP+ <=> trans-Oct-2-enoyl-[acp] + NADPH + H+ (R04959, EC 1.3.1.-). Catalysed by mitochondrial enoyl-[acyl-carrier protein] reductase / trans-2-enoyl-CoA reductase: 121123858.
* Octanoyl-[acp] + Malonyl-[acyl-carrier protein] <=> 3-Oxodecanoyl-[acp]. Octanoyl-[acp] + Malonyl-[acyl-carrier protein] <=> 3-Oxodecanoyl-[acp] + CO2 + Acyl-carrier protein (R04960, EC 2.3.1.179). Catalysed by 3-oxoacyl-[acyl-carrier-protein] synthase II: 121120956.
* trans-Dec-2-enoyl-[acp] <=> Decanoyl-[acp]. Decanoyl-[acp] + NADP+ <=> trans-Dec-2-enoyl-[acp] + NADPH + H+ (R04962, EC 1.3.1.-). Catalysed by mitochondrial enoyl-[acyl-carrier protein] reductase / trans-2-enoyl-CoA reductase: 121123858.
* Decanoyl-[acp] + Malonyl-[acyl-carrier protein] <=> 3-Oxododecanoyl-[acp]. Decanoyl-[acp] + Malonyl-[acyl-carrier protein] <=> 3-Oxododecanoyl-[acp] + CO2 + Acyl-carrier protein (R04963, EC 2.3.1.179). Catalysed by 3-oxoacyl-[acyl-carrier-protein] synthase II: 121120956.
* trans-Dodec-2-enoyl-[acp] <=> Dodecanoyl-[acyl-carrier protein]. Dodecanoyl-[acyl-carrier protein] + NADP+ <=> trans-Dodec-2-enoyl-[acp] + NADPH + H+ (R04725, EC 1.3.1.-). Catalysed by mitochondrial enoyl-[acyl-carrier protein] reductase / trans-2-enoyl-CoA reductase: 121123858.
* Dodecanoyl-[acyl-carrier protein] + Malonyl-[acyl-carrier protein] <=> 3-Oxotetradecanoyl-[acp]. Dodecanoyl-[acyl-carrier protein] + Malonyl-[acyl-carrier protein] <=> 3-Oxotetradecanoyl-[acp] + CO2 + Acyl-carrier protein (R04726, EC 2.3.1.179). Catalysed by 3-oxoacyl-[acyl-carrier-protein] synthase II: 121120956.
* trans-Tetradec-2-enoyl-[acp] <=> Tetradecanoyl-[acp]. Tetradecanoyl-[acp] + NADP+ <=> trans-Tetradec-2-enoyl-[acp] + NADPH + H+ (R04967, EC 1.3.1.-). Catalysed by mitochondrial enoyl-[acyl-carrier protein] reductase / trans-2-enoyl-CoA reductase: 121123858.
* Tetradecanoyl-[acp] + Malonyl-[acyl-carrier protein] <=> 3-Oxohexadecanoyl-[acp]. Tetradecanoyl-[acp] + Malonyl-[acyl-carrier protein] <=> 3-Oxohexadecanoyl-[acp] + CO2 + Acyl-carrier protein (R04968, EC 2.3.1.179). Catalysed by 3-oxoacyl-[acyl-carrier-protein] synthase II: 121120956.
* trans-Hexadec-2-enoyl-[acp] <=> Hexadecanoyl-[acp]. Hexadecanoyl-[acp] + NADP+ <=> trans-Hexadec-2-enoyl-[acp] + NADPH + H+ (R04970, EC 1.3.1.-). Catalysed by mitochondrial enoyl-[acyl-carrier protein] reductase / trans-2-enoyl-CoA reductase: 121123858.
* (25R)-3alpha,7alpha,12alpha-Trihydroxy-5beta-cholestan-26-oyl-CoA <=> (25S)-3alpha,7alpha,12alpha-Trihydroxy-5beta-cholestan-26-oyl-CoA (R08734, EC 5.1.99.4). Catalysed by alpha-methylacyl-CoA racemase: 121129102.
* (24E)-3alpha,7alpha,12alpha-Trihydroxy-5beta-cholest-24-enoyl-CoA <=> (24R,25R)-3alpha,7alpha,12alpha,24-Tetrahydroxy-5beta-cholestanoyl-CoA. (24R,25R)-3alpha,7alpha,12alpha,24-Tetrahydroxy-5beta-cholestanoyl-CoA <=> (24E)-3alpha,7alpha,12alpha-Trihydroxy-5beta-cholest-24-enoyl-CoA + H2O (R04813, EC 4.2.1.107). Catalysed by (3R)-3-hydroxyacyl-CoA dehydrogenase / 3a,7a,12a-trihydroxy-5b-cholest-24-enoyl-CoA hydratase / enoyl-CoA hydratase 2: Mfe2.
* (24R,25R)-3alpha,7alpha,12alpha,24-Tetrahydroxy-5beta-cholestanoyl-CoA <=> 3alpha,7alpha,12alpha-Trihydroxy-5beta-24-oxocholestanoyl-CoA. (24R,25R)-3alpha,7alpha,12alpha,24-Tetrahydroxy-5beta-cholestanoyl-CoA + NAD+ <=> 3alpha,7alpha,12alpha-Trihydroxy-5beta-24-oxocholestanoyl-CoA + NADH + H+ (R04812, EC 1.1.1.-). Catalysed by (3R)-3-hydroxyacyl-CoA dehydrogenase / 3a,7a,12a-trihydroxy-5b-cholest-24-enoyl-CoA hydratase / enoyl-CoA hydratase 2: Mfe2.
* (25R)-3alpha,7alpha-Dihydroxy-5beta-cholestanoyl-CoA <=> (25S)-3alpha,7alpha-Dihydroxy-5beta-cholestanoyl-CoA (R08739, EC 5.1.99.4). Catalysed by alpha-methylacyl-CoA racemase: 121129102.
* (24E)-3alpha,7alpha-Dihydroxy-5beta-cholest-24-enoyl-CoA <=> (24R,25R)-3alpha,7alpha,24-Trihydroxy-5beta-cholestanoyl-CoA. (24E)-3alpha,7alpha-Dihydroxy-5beta-cholest-24-enoyl-CoA + H2O <=> (24R,25R)-3alpha,7alpha,24-Trihydroxy-5beta-cholestanoyl-CoA (R04809, EC 4.2.1.107). Catalysed by (3R)-3-hydroxyacyl-CoA dehydrogenase / 3a,7a,12a-trihydroxy-5b-cholest-24-enoyl-CoA hydratase / enoyl-CoA hydratase 2: Mfe2.
* (24R,25R)-3alpha,7alpha,24-Trihydroxy-5beta-cholestanoyl-CoA <=> 3alpha,7alpha-Dihydroxy-5beta-24-oxocholestanoyl-CoA. (24R,25R)-3alpha,7alpha,24-Trihydroxy-5beta-cholestanoyl-CoA + NAD+ <=> 3alpha,7alpha-Dihydroxy-5beta-24-oxocholestanoyl-CoA + NADH + H+ (R04810, EC 1.1.1.-). Catalysed by (3R)-3-hydroxyacyl-CoA dehydrogenase / 3a,7a,12a-trihydroxy-5b-cholest-24-enoyl-CoA hydratase / enoyl-CoA hydratase 2: Mfe2.
* 5-Dehydroavenasterol <=> Isofucosterol (R07487, EC 1.3.1.21). Catalysed by 7-dehydrocholesterol reductase: 121124146.
* Isofucosterol <=> beta-Sitosterol. Isofucosterol + NADPH + H+ <=> beta-Sitosterol + NADP+ (R07488, EC 1.3.1.-). Catalysed by Delta24-sterol reductase: 121126039, 121126078, 121126089, 121126183.
* 5-Dehydroepisterol <=> 24-Methylenecholesterol (R07492, EC 1.3.1.21). Catalysed by 7-dehydrocholesterol reductase: 121124146.
* 24-Methylenecholesterol <=> Campesterol. 24-Methylenecholesterol + NADPH + H+ <=> Campesterol + NADP+ (R07493, EC 1.3.1.-). Catalysed by Delta24-sterol reductase: 121126039, 121126078, 121126089, 121126183.
* (3S)-Citramalyl-CoA <=> Acetyl-CoA + Pyruvate (R00237, EC 4.1.3.25). Catalysed by (S)-citramalyl-CoA lyase: 121122506.
* 4,4-Dimethyl-5alpha-cholesta-8,14,24-trien-3beta-ol <=> 14-Demethyllanosterol. 14-Demethyllanosterol + NADP+ <=> 4,4-Dimethyl-5alpha-cholesta-8,14,24-trien-3beta-ol + NADPH + H+ (R05639, EC 1.3.1.70). Catalysed by Delta14-sterol reductase (lamin-B receptor): 121122417, 121123599.
* Zymosterol <=> 5alpha-Cholest-8-en-3beta-ol. Zymosterol + NADPH + H+ <=> 5alpha-Cholest-8-en-3beta-ol + NADP+ (R07498, EC 1.3.1.72). Catalysed by Delta24-sterol reductase: 121126039, 121126078, 121126089, 121126183.
* 7-Dehydrocholesterol <=> Cholesterol. Cholesterol + NAD+ <=> 7-Dehydrocholesterol + NADH + H+ (R01451, EC 1.3.1.21). Catalysed by 7-dehydrocholesterol reductase: 121124146.
* 7-Dehydrocholesterol <=> Cholesterol. Cholesterol + NADP+ <=> 7-Dehydrocholesterol + NADPH + H+ (R01456, EC 1.3.1.21). Catalysed by 7-dehydrocholesterol reductase: 121124146.
* OPC8-CoA <=> trans-2-Enoyl-OPC8-CoA. OPC8-CoA + FAD <=> trans-2-Enoyl-OPC8-CoA + FADH2 (R07888, EC 1.3.3.6). Catalysed by acyl-CoA oxidase: 121115285, 121127602.
* OPC6-CoA <=> trans-2-Enoyl-OPC6-CoA. OPC6-CoA + FAD <=> trans-2-Enoyl-OPC6-CoA + FADH2 (R07892, EC 1.3.3.6). Catalysed by acyl-CoA oxidase: 121115285, 121127602.
* OPC4-CoA <=> trans-2-Enoyl-OPC4-CoA. OPC4-CoA + FAD <=> trans-2-Enoyl-OPC4-CoA + FADH2 (R07896, EC 1.3.3.6). Catalysed by acyl-CoA oxidase: 121115285, 121127602.
* 4-Coumarate <=> p-Coumaroyl-CoA. ATP + 4-Coumarate + CoA <=> AMP + Diphosphate + p-Coumaroyl-CoA (R01616, EC 6.2.1.12). Catalysed by 4-coumarate--CoA ligase: 121113690, 121129190.
* Pyruvate <=> Oxaloacetate. ATP + Pyruvate + HCO3- <=> ADP + Orthophosphate + Oxaloacetate (R00344, EC 6.4.1.1). Catalysed by pyruvate carboxylase: PCB (121122201).
* Citrate <=> Acetyl-CoA. ATP + Citrate + CoA <=> ADP + Orthophosphate + Acetyl-CoA + Oxaloacetate (R00352, EC 2.3.3.8). Catalysed by ATP citrate (pro-S)-lyase: ATPCL (121121478).
* 2-Oxoglutarate <=> L-Glutamate. L-Glutamate + NADP+ + H2O <=> 2-Oxoglutarate + Ammonia + NADPH + H+ (R00248, EC 1.4.1.3). Catalysed by glutamate dehydrogenase (NAD(P)+): Gdh (121120879).
* D-Erythrose 4-phosphate + Glycerone phosphate <=> Sedoheptulose 1,7-bisphosphate. Sedoheptulose 1,7-bisphosphate <=> Glycerone phosphate + D-Erythrose 4-phosphate (R01829, EC 4.1.2.13). Catalysed by fructose-bisphosphate aldolase, class I: 121113592; fructose-bisphosphate aldolase, class II: 121122444.
* S-Adenosyl-L-methionine <=> S-Adenosylmethioninamine. S-Adenosyl-L-methionine + H+ <=> S-Adenosylmethioninamine + CO2 (R00178, EC 4.1.1.50). Catalysed by S-adenosylmethionine decarboxylase: SamDC (121113773).
* 5'-Methylthioadenosine <=> S-Methyl-5-thio-D-ribose 1-phosphate. 5'-Methylthioadenosine + Orthophosphate <=> Adenine + S-Methyl-5-thio-D-ribose 1-phosphate (R01402, EC 2.4.2.28). Catalysed by 5'-methylthioadenosine phosphorylase: 121119086.
* S-Methyl-5-thio-D-ribose 1-phosphate <=> S-Methyl-5-thio-D-ribulose 1-phosphate (R04420, EC 5.3.1.23). Catalysed by methylthioribose-1-phosphate isomerase: 121115973.
* 4-Methylthio-2-oxobutanoic acid <=> L-Methionine. 4-Methylthio-2-oxobutanoic acid + L-Glutamate <=> L-Methionine + 2-Oxoglutarate (R07396, EC 2.6.1.5). Catalysed by tyrosine aminotransferase: Tat.
* 1-(5'-Phosphoribosyl)-5-amino-4-(N-succinocarboxamide)-imidazole <=> 1-(5'-Phosphoribosyl)-5-amino-4-imidazolecarboxamide. 1-(5'-Phosphoribosyl)-5-amino-4-(N-succinocarboxamide)-imidazole <=> Fumarate + 1-(5'-Phosphoribosyl)-5-amino-4-imidazolecarboxamide (R04559, EC 4.3.2.2). Catalysed by adenylosuccinate lyase: Adsl.
* 3-Methyl-2-oxobutanoic acid <=> L-Valine. L-Valine + 2-Oxoglutarate <=> 3-Methyl-2-oxobutanoic acid + L-Glutamate (R01214, EC 2.6.1.42). Catalysed by branched-chain amino acid aminotransferase: Bcat.
* (S)-3-Methyl-2-oxopentanoic acid <=> L-Isoleucine. L-Isoleucine + 2-Oxoglutarate <=> (S)-3-Methyl-2-oxopentanoic acid + L-Glutamate (R02199, EC 2.6.1.42). Catalysed by branched-chain amino acid aminotransferase: Bcat.
* Dolichyl phosphate D-mannose + [Protein]-L-serine <=> (Man)1 (Ser/Thr)1. Dolichyl phosphate D-mannose + [Protein]-L-serine <=> Dolichyl phosphate + G13027 (R07620, EC 2.4.1.109). Catalysed by dolichyl-phosphate-mannose-protein mannosyltransferase: tw (121130031), rt (121130873).
* (GlcNAc)1 (Man)1 (Ser/Thr)1 <=> O-mannose core M3. G13087 + UDP-N-acetyl-D-galactosamine <=> O-mannose core M3 + UDP (R12292, EC 2.4.1.313). Catalysed by beta-1,3-N-acetylgalactosaminyltransferase 2: 121125872.
* (GalNAc)1 (GlcNAc)1 (Man)1 (Rib-ol)2 (Xyl)1 (P)3 (Ser/Thr)1 <=> (GalNAc)1 (GlcA)1 (GlcNAc)1 (Man)1 (Rib-ol)2 (Xyl)1 (P)3 (Ser/Thr)1. G13095 + UDP-D-glucuronate <=> G13096 + UDP (R12296, EC 2.4.1.-). Catalysed by beta-1,4-glucuronyltransferase 1: 121113686.
* (GalNAc)1 (GlcA)1 (GlcNAc)1 (Man)1 (Rib-ol)2 (Xyl)1 (P)3 (Ser/Thr)1 <=> (GalNAc)1 (GlcA)1 (GlcNAc)1 (Man)1 (Rib-ol)2 (Xyl)2 (P)3 (Ser/Thr)1. G13096 + UDP-D-xylose <=> G13097 + UDP (R12297, EC 2.4.2.-). Catalysed by glycosyltransferase-like protein LARGE: 121119373.
* (GalNAc)1 (GlcA)1 (GlcNAc)1 (Man)1 (Rib-ol)2 (Xyl)2 (P)3 (Ser/Thr)1 <=> (GalNAc)1 (GlcA)2 (GlcNAc)1 (Man)1 (Rib-ol)2 (Xyl)2 (P)3 (Ser/Thr)1. G13097 + UDP-D-glucuronate <=> G13098 + UDP (R12298, EC 2.4.1.-). Catalysed by glycosyltransferase-like protein LARGE: 121119373.
